Membrane Metabolism in Nevskia ramosa DSM 11499
Subsystem of EMBL GEMs Nevskia ramosa DSM 11499, a genome-scale metabolic model of Nevskia ramosa DSM 11499. It holds 11 reactions and 1 gene.
The model file names no subsystems; reactions are grouped by the subsystem or pathway that their identifiers have in BiGG, VMH, KEGG or MetaCyc, so a group may be only a fragment of its pathway.

1. FASm220
   3 H+ + (S)-Methylmalonyl-CoA + 2 NADPH + Arachidic acid → CO2 + CoA + H2O + 2 NADP+ + Methyl behenic acid  (cytosol)
   Genes: WP_022975553.1

2. FASm240
   3 H+ + (S)-Methylmalonyl-CoA + 2 NADPH + Methyl behenic acid → CO2 + CoA + H2O + 2 NADP+ + Dimethyl lignoceric acid  (cytosol)
   Genes: WP_022975553.1

3. FASm260
   3 H+ + (S)-Methylmalonyl-CoA + 2 NADPH + Dimethyl lignoceric acid → CO2 + CoA + H2O + 2 NADP+ + Tri-methyl hexacosanoate  (cytosol)
   Genes: WP_022975553.1

4. FASm280
   3 H+ + (S)-Methylmalonyl-CoA + 2 NADPH + Tri-methyl hexacosanoate → CO2 + CoA + H2O + 2 NADP+ + Tetra-methyl octacosanoate  (cytosol)
   Genes: WP_022975553.1

5. PDIMAS
   2 H+ + 2 Tetra-methyl octacosanoate + Phthiocerol A → 2 H2O + Phthiocerol dimycocerosate A (Mtb)  (cytosol)

6. GGLUCT2
   5 L Glutamyl L alanine → L-Alanine + 5-Oxoproline  (cytosol)

7. ARACHTA
   Acyl carrier protein + Arachidyl coenzyme A ⇌ CoA + Eicosanoyl-ACP (n-C20:0)  (cytosol)

8. PREPTHS
   14 H+ + 2 Malonyl-CoA + 2 (S)-Methylmalonyl-CoA + 10 NADPH + Eicosanoyl-ACP (n-C20:0) → 2 CO2 + 4 CoA + 5 H2O + 10 NADP+ + Phthiocerol precursor bound ACP  (cytosol)

9. PREPHACPH
   H2O + Phthiocerol precursor bound ACP → Acyl carrier protein + H+ + Phthiocerol precursor  (cytosol)

10. PHTHDLS
   H+ + Phthiocerol precursor → CO2 + Phthiodolone  (cytosol)

11. PHTHS
   S-Adenosyl-L-methionine + NADPH + Phthiodolone → S-Adenosyl-L-homocysteine + NADP+ + Phthiocerol A  (cytosol)